iRno_heart (BonnieDougherty/Cardiotoxicity): Transport (part 5 of 13)
Organism: an organism or community that the file does not name
2775 reactions and 436 genes.

722. RCR40621
   HCO3- [cytosol] + prostaglandin A2 [compartment s] + S-glutathionyl-ethacrynic acid [cytosol] => HCO3- [compartment s] + prostaglandin A2 [cytosol] + S-glutathionyl-ethacrynic acid [compartment s]
   Genes: 58978
   Evidence: PMID 14579113, 11076396

723. RCR40678
   GSH [cytosol] + HCO3- [cytosol] + prostaglandin B1 [compartment s] => GSH [compartment s] + HCO3- [compartment s] + prostaglandin B1 [cytosol]
   Genes: 24546
   Evidence: PMID 11076394, 11076396, 14579113

724. RCR40132
   prostaglandin B1 [cytosol] <=> prostaglandin B1 [compartment s]
   Evidence: PMID 12883891, 12856180, 11023036, 1554704, 18021224, 4553030, 793184, 8725559, 8781017, 12739169

725. RCR40622
   glutathionyl-leukotriene C4 [cytosol] + HCO3- [cytosol] + prostaglandin B1 [compartment s] => glutathionyl-leukotriene C4 [compartment s] + HCO3- [compartment s] + prostaglandin B1 [cytosol]
   Genes: 58978
   Evidence: PMID 14579113, 11076396

726. RCR40623
   HCO3- [cytosol] + prostaglandin B1 [compartment s] + S-glutathionyl-2-4-dinitrobenzene [cytosol] => HCO3- [compartment s] + prostaglandin B1 [cytosol] + S-glutathionyl-2-4-dinitrobenzene [compartment s]
   Genes: 58978
   Evidence: PMID 14579113, 11076396

727. RCR40624
   HCO3- [cytosol] + prostaglandin B1 [compartment s] + S-glutathionyl-ethacrynic acid [cytosol] => HCO3- [compartment s] + prostaglandin B1 [cytosol] + S-glutathionyl-ethacrynic acid [compartment s]
   Genes: 58978
   Evidence: PMID 14579113, 11076396

728. RCR40679
   GSH [cytosol] + HCO3- [cytosol] + prostaglandin B2 [compartment s] => GSH [compartment s] + HCO3- [compartment s] + prostaglandin B2 [cytosol]
   Genes: 24546
   Evidence: PMID 11076394, 11076396, 14579113

729. RCR40133
   prostaglandin B2 [cytosol] <=> prostaglandin B2 [compartment s]
   Evidence: PMID 12883891, 12856180, 11023036, 1554704, 18021224, 4553030, 793184, 8725559, 8781017, 12739169

730. RCR40625
   glutathionyl-leukotriene C4 [cytosol] + HCO3- [cytosol] + prostaglandin B2 [compartment s] => glutathionyl-leukotriene C4 [compartment s] + HCO3- [compartment s] + prostaglandin B2 [cytosol]
   Genes: 58978
   Evidence: PMID 14579113, 11076396

731. RCR40626
   HCO3- [cytosol] + prostaglandin B2 [compartment s] + S-glutathionyl-2-4-dinitrobenzene [cytosol] => HCO3- [compartment s] + prostaglandin B2 [cytosol] + S-glutathionyl-2-4-dinitrobenzene [compartment s]
   Genes: 58978
   Evidence: PMID 14579113, 11076396

732. RCR40627
   HCO3- [cytosol] + prostaglandin B2 [compartment s] + S-glutathionyl-ethacrynic acid [cytosol] => HCO3- [compartment s] + prostaglandin B2 [cytosol] + S-glutathionyl-ethacrynic acid [compartment s]
   Genes: 58978
   Evidence: PMID 14579113, 11076396

733. RCR40680
   GSH [cytosol] + HCO3- [cytosol] + prostaglandin C1 [compartment s] => GSH [compartment s] + HCO3- [compartment s] + prostaglandin C1 [cytosol]
   Genes: 24546
   Evidence: PMID 11076394, 11076396, 14579113

734. RCR40134
   prostaglandin C1 [cytosol] <=> prostaglandin C1 [compartment s]
   Evidence: PMID 12883891, 12856180, 11023036, 1554704, 18021224, 4553030, 793184, 8725559, 8781017, 12739169

735. RCR40628
   glutathionyl-leukotriene C4 [cytosol] + HCO3- [cytosol] + prostaglandin C1 [compartment s] => glutathionyl-leukotriene C4 [compartment s] + HCO3- [compartment s] + prostaglandin C1 [cytosol]
   Genes: 58978
   Evidence: PMID 14579113, 11076396

736. RCR40629
   HCO3- [cytosol] + prostaglandin C1 [compartment s] + S-glutathionyl-2-4-dinitrobenzene [cytosol] => HCO3- [compartment s] + prostaglandin C1 [cytosol] + S-glutathionyl-2-4-dinitrobenzene [compartment s]
   Genes: 58978
   Evidence: PMID 14579113, 11076396

737. RCR40630
   HCO3- [cytosol] + prostaglandin C1 [compartment s] + S-glutathionyl-ethacrynic acid [cytosol] => HCO3- [compartment s] + prostaglandin C1 [cytosol] + S-glutathionyl-ethacrynic acid [compartment s]
   Genes: 58978
   Evidence: PMID 14579113, 11076396

738. RCR40681
   GSH [cytosol] + HCO3- [cytosol] + prostaglandin C2 [compartment s] => GSH [compartment s] + HCO3- [compartment s] + prostaglandin C2 [cytosol]
   Genes: 24546
   Evidence: PMID 11076394, 11076396, 14579113

739. RCR40135
   prostaglandin C2 [cytosol] <=> prostaglandin C2 [compartment s]
   Evidence: PMID 12883891, 12856180, 11023036, 1554704, 18021224, 4553030, 793184, 8725559, 8781017, 12739169

740. RCR40631
   glutathionyl-leukotriene C4 [cytosol] + HCO3- [cytosol] + prostaglandin C2 [compartment s] => glutathionyl-leukotriene C4 [compartment s] + HCO3- [compartment s] + prostaglandin C2 [cytosol]
   Genes: 58978
   Evidence: PMID 14579113, 11076396

741. RCR40632
   HCO3- [cytosol] + prostaglandin C2 [compartment s] + S-glutathionyl-2-4-dinitrobenzene [cytosol] => HCO3- [compartment s] + prostaglandin C2 [cytosol] + S-glutathionyl-2-4-dinitrobenzene [compartment s]
   Genes: 58978
   Evidence: PMID 14579113, 11076396

742. RCR40633
   HCO3- [cytosol] + prostaglandin C2 [compartment s] + S-glutathionyl-ethacrynic acid [cytosol] => HCO3- [compartment s] + prostaglandin C2 [cytosol] + S-glutathionyl-ethacrynic acid [compartment s]
   Genes: 58978
   Evidence: PMID 14579113, 11076396

743. RCR40682
   GSH [cytosol] + HCO3- [cytosol] + prostaglandin D1 [compartment s] => GSH [compartment s] + HCO3- [compartment s] + prostaglandin D1 [cytosol]
   Genes: 24546
   Evidence: PMID 11076394, 11076396, 14579113

744. RCR40136
   prostaglandin D1 [cytosol] <=> prostaglandin D1 [compartment s]
   Evidence: PMID 12883891, 12856180, 11023036, 1554704, 18021224, 4553030, 793184, 8725559, 8781017, 12739169

745. RCR40634
   glutathionyl-leukotriene C4 [cytosol] + HCO3- [cytosol] + prostaglandin D1 [compartment s] => glutathionyl-leukotriene C4 [compartment s] + HCO3- [compartment s] + prostaglandin D1 [cytosol]
   Genes: 58978
   Evidence: PMID 14579113, 11076396

746. RCR40635
   HCO3- [cytosol] + prostaglandin D1 [compartment s] + S-glutathionyl-2-4-dinitrobenzene [cytosol] => HCO3- [compartment s] + prostaglandin D1 [cytosol] + S-glutathionyl-2-4-dinitrobenzene [compartment s]
   Genes: 58978
   Evidence: PMID 14579113, 11076396

747. RCR40636
   HCO3- [cytosol] + prostaglandin D1 [compartment s] + S-glutathionyl-ethacrynic acid [cytosol] => HCO3- [compartment s] + prostaglandin D1 [cytosol] + S-glutathionyl-ethacrynic acid [compartment s]
   Genes: 58978
   Evidence: PMID 14579113, 11076396

748. RCR40683
   GSH [cytosol] + HCO3- [cytosol] + prostaglandin D2 [compartment s] => GSH [compartment s] + HCO3- [compartment s] + prostaglandin D2 [cytosol]
   Genes: 24546
   Evidence: PMID 11076394, 11076396, 14579113

749. RCR20213
   prostaglandin D2 [cytosol] <=> prostaglandin D2 [endoplasmic reticulum]

750. RCR40684
   GSH [cytosol] + HCO3- [cytosol] + prostaglandin D3 [compartment s] => GSH [compartment s] + HCO3- [compartment s] + prostaglandin D3 [cytosol]
   Genes: 24546
   Evidence: PMID 11076394, 11076396, 14579113

751. RCR40137
   prostaglandin D3 [cytosol] <=> prostaglandin D3 [compartment s]
   Evidence: PMID 12883891, 12856180, 11023036, 1554704, 18021224, 4553030, 793184, 8725559, 8781017, 12739169

752. RCR40640
   glutathionyl-leukotriene C4 [cytosol] + HCO3- [cytosol] + prostaglandin D3 [compartment s] => glutathionyl-leukotriene C4 [compartment s] + HCO3- [compartment s] + prostaglandin D3 [cytosol]
   Genes: 58978
   Evidence: PMID 14579113, 11076396

753. RCR40641
   HCO3- [cytosol] + prostaglandin D3 [compartment s] + S-glutathionyl-2-4-dinitrobenzene [cytosol] => HCO3- [compartment s] + prostaglandin D3 [cytosol] + S-glutathionyl-2-4-dinitrobenzene [compartment s]
   Genes: 58978
   Evidence: PMID 14579113, 11076396

754. RCR40642
   HCO3- [cytosol] + prostaglandin D3 [compartment s] + S-glutathionyl-ethacrynic acid [cytosol] => HCO3- [compartment s] + prostaglandin D3 [cytosol] + S-glutathionyl-ethacrynic acid [compartment s]
   Genes: 58978
   Evidence: PMID 14579113, 11076396

755. RCR40685
   GSH [cytosol] + HCO3- [cytosol] + prostaglandin E1 [compartment s] => GSH [compartment s] + HCO3- [compartment s] + prostaglandin E1 [cytosol]
   Genes: 24546
   Evidence: PMID 11076394, 11076396, 14579113

756. RCR40305
   ATP [cytosol] + H2O [cytosol] + prostaglandin E1 [cytosol] => ADP [cytosol] + Pi [cytosol] + prostaglandin E1 [compartment s]
   Genes: 170924

757. RCR40052
   prostaglandin E1 [compartment s] => prostaglandin E1 [cytosol]
   Genes: 140915 or 24546
   Evidence: PMID 12883891, 12856180, 11023036, 1554704, 18021224, 4553030, 793184, 8725559, 8781017, 12739169

758. RCR40643
   glutathionyl-leukotriene C4 [cytosol] + HCO3- [cytosol] + prostaglandin E1 [compartment s] => glutathionyl-leukotriene C4 [compartment s] + HCO3- [compartment s] + prostaglandin E1 [cytosol]
   Genes: 58978
   Evidence: PMID 14579113, 11076396

759. RCR40644
   HCO3- [cytosol] + prostaglandin E1 [compartment s] + S-glutathionyl-2-4-dinitrobenzene [cytosol] => HCO3- [compartment s] + prostaglandin E1 [cytosol] + S-glutathionyl-2-4-dinitrobenzene [compartment s]
   Genes: 58978
   Evidence: PMID 14579113, 11076396

760. RCR40645
   HCO3- [cytosol] + prostaglandin E1 [compartment s] + S-glutathionyl-ethacrynic acid [cytosol] => HCO3- [compartment s] + prostaglandin E1 [cytosol] + S-glutathionyl-ethacrynic acid [compartment s]
   Genes: 58978
   Evidence: PMID 14579113, 11076396

761. RCR40880
   HCO3- [cytosol] + prostaglandin E1 [compartment s] => HCO3- [compartment s] + prostaglandin E1 [cytosol]
   Genes: 24546
   Evidence: PMID 12507753, 8787677, 9334206 Closed in the default model.

762. RCR40686
   GSH [cytosol] + HCO3- [cytosol] + prostaglandin E3 [compartment s] => GSH [compartment s] + HCO3- [compartment s] + prostaglandin E3 [cytosol]
   Genes: 24546
   Evidence: PMID 11076394, 11076396, 14579113

763. RCR40700
   prostaglandin E3 [cytosol] <=> prostaglandin E3 [compartment s]
   Evidence: PMID 12883891, 12856180, 11023036, 1554704, 18021224, 4553030, 793184, 8725559, 8781017, 12739169

764. RCR40646
   glutathionyl-leukotriene C4 [cytosol] + HCO3- [cytosol] + prostaglandin E3 [compartment s] => glutathionyl-leukotriene C4 [compartment s] + HCO3- [compartment s] + prostaglandin E3 [cytosol]
   Genes: 58978
   Evidence: PMID 14579113, 11076396

765. RCR40647
   HCO3- [cytosol] + prostaglandin E3 [compartment s] + S-glutathionyl-2-4-dinitrobenzene [cytosol] => HCO3- [compartment s] + prostaglandin E3 [cytosol] + S-glutathionyl-2-4-dinitrobenzene [compartment s]
   Genes: 58978
   Evidence: PMID 14579113, 11076396

766. RCR40648
   HCO3- [cytosol] + prostaglandin E3 [compartment s] + S-glutathionyl-ethacrynic acid [cytosol] => HCO3- [compartment s] + prostaglandin E3 [cytosol] + S-glutathionyl-ethacrynic acid [compartment s]
   Genes: 58978
   Evidence: PMID 14579113, 11076396

767. RCR40687
   GSH [cytosol] + HCO3- [cytosol] + prostaglandin F1alpha [compartment s] => GSH [compartment s] + HCO3- [compartment s] + prostaglandin F1alpha [cytosol]
   Genes: 24546
   Evidence: PMID 11076394, 11076396, 14579113

768. RCR40138
   prostaglandin F1alpha [cytosol] <=> prostaglandin F1alpha [compartment s]
   Evidence: PMID 12883891, 12856180, 11023036, 1554704, 18021224, 4553030, 793184, 8725559, 8781017, 12739169

769. RCR40649
   glutathionyl-leukotriene C4 [cytosol] + HCO3- [cytosol] + prostaglandin F1alpha [compartment s] => glutathionyl-leukotriene C4 [compartment s] + HCO3- [compartment s] + prostaglandin F1alpha [cytosol]
   Genes: 58978
   Evidence: PMID 14579113, 11076396

770. RCR40650
   HCO3- [cytosol] + prostaglandin F1alpha [compartment s] + S-glutathionyl-2-4-dinitrobenzene [cytosol] => HCO3- [compartment s] + prostaglandin F1alpha [cytosol] + S-glutathionyl-2-4-dinitrobenzene [compartment s]
   Genes: 58978
   Evidence: PMID 14579113, 11076396

771. RCR40651
   HCO3- [cytosol] + prostaglandin F1alpha [compartment s] + S-glutathionyl-ethacrynic acid [cytosol] => HCO3- [compartment s] + prostaglandin F1alpha [cytosol] + S-glutathionyl-ethacrynic acid [compartment s]
   Genes: 58978
   Evidence: PMID 14579113, 11076396

772. RCR40688
   GSH [cytosol] + HCO3- [cytosol] + prostaglandin F2alpha [compartment s] => GSH [compartment s] + HCO3- [compartment s] + prostaglandin F2alpha [cytosol]
   Genes: 24546
   Evidence: PMID 11076394, 11076396, 14579113

773. RCR40689
   GSH [cytosol] + HCO3- [cytosol] + prostaglandin F2beta [compartment s] => GSH [compartment s] + HCO3- [compartment s] + prostaglandin F2beta [cytosol]
   Genes: 24546
   Evidence: PMID 11076394, 11076396, 14579113

774. RCR40701
   prostaglandin F2beta [cytosol] <=> prostaglandin F2beta [compartment s]
   Evidence: PMID 12883891, 12856180, 11023036, 1554704, 18021224, 4553030, 793184, 8725559, 8781017, 12739169

775. RCR40655
   glutathionyl-leukotriene C4 [cytosol] + HCO3- [cytosol] + prostaglandin F2beta [compartment s] => glutathionyl-leukotriene C4 [compartment s] + HCO3- [compartment s] + prostaglandin F2beta [cytosol]
   Genes: 58978
   Evidence: PMID 14579113, 11076396

776. RCR40656
   HCO3- [cytosol] + prostaglandin F2beta [compartment s] + S-glutathionyl-2-4-dinitrobenzene [cytosol] => HCO3- [compartment s] + prostaglandin F2beta [cytosol] + S-glutathionyl-2-4-dinitrobenzene [compartment s]
   Genes: 58978
   Evidence: PMID 14579113, 11076396

777. RCR40657
   HCO3- [cytosol] + prostaglandin F2beta [compartment s] + S-glutathionyl-ethacrynic acid [cytosol] => HCO3- [compartment s] + prostaglandin F2beta [cytosol] + S-glutathionyl-ethacrynic acid [compartment s]
   Genes: 58978
   Evidence: PMID 14579113, 11076396

778. RCR40690
   GSH [cytosol] + HCO3- [cytosol] + prostaglandin G2 [compartment s] => GSH [compartment s] + HCO3- [compartment s] + prostaglandin G2 [cytosol]
   Genes: 24546
   Evidence: PMID 11076394, 11076396, 14579113

779. RCR20357
   prostaglandin G2 [cytosol] <=> prostaglandin G2 [endoplasmic reticulum]

780. RCR40702
   prostaglandin G2 [cytosol] <=> prostaglandin G2 [compartment s]
   Evidence: PMID 12883891, 12856180, 11023036, 1554704, 18021224, 4553030, 793184, 8725559, 8781017, 12739169

781. RCR40658
   glutathionyl-leukotriene C4 [cytosol] + HCO3- [cytosol] + prostaglandin G2 [compartment s] => glutathionyl-leukotriene C4 [compartment s] + HCO3- [compartment s] + prostaglandin G2 [cytosol]
   Genes: 58978
   Evidence: PMID 14579113, 11076396

782. RCR40659
   HCO3- [cytosol] + prostaglandin G2 [compartment s] + S-glutathionyl-2-4-dinitrobenzene [cytosol] => HCO3- [compartment s] + prostaglandin G2 [cytosol] + S-glutathionyl-2-4-dinitrobenzene [compartment s]
   Genes: 58978
   Evidence: PMID 14579113, 11076396

783. RCR40660
   HCO3- [cytosol] + prostaglandin G2 [compartment s] + S-glutathionyl-ethacrynic acid [cytosol] => HCO3- [compartment s] + prostaglandin G2 [cytosol] + S-glutathionyl-ethacrynic acid [compartment s]
   Genes: 58978
   Evidence: PMID 14579113, 11076396

784. RCR40691
   GSH [cytosol] + HCO3- [cytosol] + prostaglandin H2 [compartment s] => GSH [compartment s] + HCO3- [compartment s] + prostaglandin H2 [cytosol]
   Genes: 24546
   Evidence: PMID 11076394, 11076396, 14579113

785. RCR20133
   prostaglandin H2 [cytosol] <=> prostaglandin H2 [endoplasmic reticulum]

786. RCR40057
   prostaglandin H2 [cytosol] <=> prostaglandin H2 [compartment s]
   Evidence: PMID 12883891, 12856180, 11023036, 1554704, 18021224, 4553030, 793184, 8725559, 8781017, 12739169

787. RCR40661
   glutathionyl-leukotriene C4 [cytosol] + HCO3- [cytosol] + prostaglandin H2 [compartment s] => glutathionyl-leukotriene C4 [compartment s] + HCO3- [compartment s] + prostaglandin H2 [cytosol]
   Genes: 58978
   Evidence: PMID 14579113, 11076396

788. RCR40662
   HCO3- [cytosol] + prostaglandin H2 [compartment s] + S-glutathionyl-2-4-dinitrobenzene [cytosol] => HCO3- [compartment s] + prostaglandin H2 [cytosol] + S-glutathionyl-2-4-dinitrobenzene [compartment s]
   Genes: 58978
   Evidence: PMID 14579113, 11076396

789. RCR40663
   HCO3- [cytosol] + prostaglandin H2 [compartment s] + S-glutathionyl-ethacrynic acid [cytosol] => HCO3- [compartment s] + prostaglandin H2 [cytosol] + S-glutathionyl-ethacrynic acid [compartment s]
   Genes: 58978
   Evidence: PMID 14579113, 11076396

790. RCR40882
   HCO3- [cytosol] + prostaglandin H2 [compartment s] => HCO3- [compartment s] + prostaglandin H2 [cytosol]
   Genes: 24546
   Evidence: PMID 12827517, 12883891, 9187257

791. RCR40692
   GSH [cytosol] + HCO3- [cytosol] + prostaglandin I2 [compartment s] => GSH [compartment s] + HCO3- [compartment s] + prostaglandin I2 [cytosol]
   Genes: 24546
   Evidence: PMID 11076394, 11076396, 14579113

792. RCR20358
   prostaglandin I2 [cytosol] <=> prostaglandin I2 [endoplasmic reticulum]
   Evidence: PMID 12827517, 12883891, 9187257

793. RCR40276
   prostaglandin I2 [cytosol] <=> prostaglandin I2 [compartment s]
   Evidence: PMID 12883891, 12856180, 11023036, 1554704, 18021224, 4553030, 793184, 8725559, 8781017, 12739169

794. RCR40664
   glutathionyl-leukotriene C4 [cytosol] + HCO3- [cytosol] + prostaglandin I2 [compartment s] => glutathionyl-leukotriene C4 [compartment s] + HCO3- [compartment s] + prostaglandin I2 [cytosol]
   Genes: 58978
   Evidence: PMID 14579113, 11076396

795. RCR40665
   HCO3- [cytosol] + prostaglandin I2 [compartment s] + S-glutathionyl-2-4-dinitrobenzene [cytosol] => HCO3- [compartment s] + prostaglandin I2 [cytosol] + S-glutathionyl-2-4-dinitrobenzene [compartment s]
   Genes: 58978
   Evidence: PMID 14579113, 11076396

796. RCR40666
   HCO3- [cytosol] + prostaglandin I2 [compartment s] + S-glutathionyl-ethacrynic acid [cytosol] => HCO3- [compartment s] + prostaglandin I2 [cytosol] + S-glutathionyl-ethacrynic acid [compartment s]
   Genes: 58978
   Evidence: PMID 14579113, 11076396

797. RCR40883
   HCO3- [cytosol] + prostaglandin I2 [compartment s] => HCO3- [compartment s] + prostaglandin I2 [cytosol]
   Evidence: PMID 12827517, 12883891, 9187257

798. RCR41477
   GSH [cytosol] + HCO3- [cytosol] + taurolithocholate [compartment s] => GSH [compartment s] + HCO3- [compartment s] + taurolithocholate [cytosol]
   Genes: 58978 and (50572 or 80900)
   Evidence: PMID 11076394, 11076396, 14579113

799. RCR41478
   glycolithocholate [compartment s] + GSH [cytosol] + HCO3- [cytosol] => glycolithocholate [cytosol] + GSH [compartment s] + HCO3- [compartment s]
   Genes: 58978 and (50572 or 80900)
   Evidence: PMID 11076394, 11076396, 14579113

800. RCR40542
   glutathionyl-leukotriene C4 [cytosol] + HCO3- [cytosol] + lithocholate [compartment s] => glutathionyl-leukotriene C4 [compartment s] + HCO3- [compartment s] + lithocholate [cytosol]
   Genes: 58978 and (50572 or 80900)
   Evidence: PMID 11076394, 11076396, 14579113

801. RCR40543
   HCO3- [cytosol] + lithocholate [compartment s] + S-glutathionyl-2-4-dinitrobenzene [cytosol] => HCO3- [compartment s] + lithocholate [cytosol] + S-glutathionyl-2-4-dinitrobenzene [compartment s]
   Genes: 58978 and (50572 or 80900)
   Evidence: PMID 11076394, 11076396, 14579113

802. RCR40544
   HCO3- [cytosol] + lithocholate [compartment s] + S-glutathionyl-ethacrynic acid [cytosol] => HCO3- [compartment s] + lithocholate [cytosol] + S-glutathionyl-ethacrynic acid [compartment s]
   Genes: 58978 and (50572 or 80900)
   Evidence: PMID 11076394, 11076396, 14579113

803. RCR40548
   glutathionyl-leukotriene C4 [cytosol] + HCO3- [cytosol] + tauroursodeoxycholate [compartment s] => glutathionyl-leukotriene C4 [compartment s] + HCO3- [compartment s] + tauroursodeoxycholate [cytosol]
   Genes: 58978 and (50572 or 80900)
   Evidence: PMID 11076394, 11076396, 14579113

804. RCR40549
   HCO3- [cytosol] + S-glutathionyl-2-4-dinitrobenzene [cytosol] + tauroursodeoxycholate [compartment s] => HCO3- [compartment s] + S-glutathionyl-2-4-dinitrobenzene [compartment s] + tauroursodeoxycholate [cytosol]
   Genes: 58978 and (50572 or 80900)
   Evidence: PMID 11076394, 11076396, 14579113

805. RCR40550
   HCO3- [cytosol] + S-glutathionyl-ethacrynic acid [cytosol] + tauroursodeoxycholate [compartment s] => HCO3- [compartment s] + S-glutathionyl-ethacrynic acid [compartment s] + tauroursodeoxycholate [cytosol]
   Genes: 58978 and (50572 or 80900)
   Evidence: PMID 11076394, 11076396, 14579113

806. RCR40551
   glutathionyl-leukotriene C4 [cytosol] + HCO3- [cytosol] + sulfoglycolithocholate [compartment s] => glutathionyl-leukotriene C4 [compartment s] + HCO3- [compartment s] + sulfoglycolithocholate [cytosol]
   Genes: 58978 and (50572 or 80900)
   Evidence: PMID 11076394, 11076396, 14579113

807. RCR40552
   HCO3- [cytosol] + S-glutathionyl-2-4-dinitrobenzene [cytosol] + sulfoglycolithocholate [compartment s] => HCO3- [compartment s] + S-glutathionyl-2-4-dinitrobenzene [compartment s] + sulfoglycolithocholate [cytosol]
   Genes: 58978 and (50572 or 80900)
   Evidence: PMID 11076394, 11076396, 14579113

808. RCR40711
   2 chloride [compartment s] + HCO3- [cytosol] => 2 chloride [cytosol] + HCO3- [compartment s]
   Genes: 315311 or 295645 or 301010
   Evidence: PMID 12759755

809. RCR40712
   2 chloride [compartment s] + hydroxide [cytosol] => 2 chloride [cytosol] + hydroxide [compartment s]
   Genes: 301010

810. RCR40744
   5-formyl-THF [cytosol] + hydroxide [compartment s] <=> 5-formyl-THF [compartment s] + hydroxide [cytosol]
   Genes: 29723
   Evidence: PMID 9602167

811. RCR20669
   hydroxide [cytosol] + thiamin-P [mitochondrion] <=> hydroxide [mitochondrion] + thiamin-P [cytosol]

812. RCR20670
   2 hydroxide [mitochondrion] + thiamin-PP [cytosol] => 2 hydroxide [cytosol] + thiamin-PP [mitochondrion]

813. RCR40745
   5-methyl-THF [cytosol] + hydroxide [compartment s] <=> 5-methyl-THF [compartment s] + hydroxide [cytosol]
   Genes: 29723
   Evidence: PMID 9602167

814. RCR40214
   5-methyl-THF [cytosol] <=> 5-methyl-THF [compartment s]
   Genes: 171049

815. RCR40746
   folate [cytosol] + hydroxide [compartment s] <=> folate [compartment s] + hydroxide [cytosol]
   Genes: 29723
   Evidence: PMID 9602167

816. RCR40460
   folate [compartment s] => folate [cytosol]
   Evidence: PMID 14739191, 14977409, 14998787, 16109384, 16171773, 16750224

817. RCR20589
   folate [cytosol] => folate [mitochondrion]
   Evidence: PMID 14739191, 14977409, 14998787, 16109384, 16171773, 16750224

818. RCR40747
   hydroxide [compartment s] + THF [cytosol] <=> hydroxide [cytosol] + THF [compartment s]
   Genes: 29723
   Evidence: PMID 9602167

819. RCR40748
   hydroxide [cytosol] + thiamin-P [compartment s] <=> hydroxide [compartment s] + thiamin-P [cytosol]
   Genes: 29723
   Evidence: PMID 9602167

820. RCR40749
   3 hydroxide [compartment s] + thiamin-PPP [cytosol] => 3 hydroxide [cytosol] + thiamin-PPP [compartment s]
   Genes: 29723
   Evidence: PMID 9602167

821. RCR40713
   chloride [compartment s] + 2 HCO3- [cytosol] => chloride [cytosol] + 2 HCO3- [compartment s]
   Genes: 117267 or 297910 or 304784 or 309646
   Evidence: PMID 11302728, 12027221, 12759755, 14722772

822. RCR40984
   2 chloride [compartment s] + K+ [compartment s] + Na+ [compartment s] => 2 chloride [cytosol] + K+ [cytosol] + Na+ [cytosol]
   Genes: 25065 or 83629
   Evidence: PMID 12739168, 8640224, 10617769, 12657561, 7629105

823. RCR41037
   chloride [compartment s] + 2 Na+ [compartment s] + taurine [compartment s] => chloride [cytosol] + 2 Na+ [cytosol] + taurine [cytosol]
   Genes: 29464
   Evidence: PMID 12719981, 1324004, 15166008, 16956961, 18195088, 19074966, 2206910

824. RCR20307
   taurine [cytosol] <=> taurine [compartment p]
   Evidence: PMID 11023036, 12739169, 12856180, 12883891, 1554704, 18021224, 4553030, 793184, 8725559, 8781017

825. RCR21079
   Na+ [cytosol] + taurine [cytosol] <=> Na+ [compartment p] + taurine [compartment p]
   Genes: 29464
   Evidence: PMID 8010975

826. RCR41039
   chloride [compartment s] + glycine [compartment s] + 3 Na+ [compartment s] => chloride [cytosol] + glycine [cytosol] + 3 Na+ [cytosol]
   Genes: 171148
   Evidence: PMID 12719981

827. RCR41040
   glycine [cytosol] + methionine [compartment s] <=> glycine [compartment s] + methionine [cytosol]
   Genes: 50719
   Evidence: PMID 14770309, 14770310

828. RCR41041
   glycine [cytosol] + leucine [compartment s] <=> glycine [compartment s] + leucine [cytosol]
   Genes: 50719
   Evidence: PMID 14770309, 14770310

829. RCR41091
   glycine [compartment s] + Na+ [compartment s] + serine [cytosol] => glycine [cytosol] + Na+ [cytosol] + serine [compartment s]
   Genes: 50719 or 307811
   Evidence: PMID 14770309, 14770310

830. RCR41134
   glycine [cytosol] + Na+ [compartment s] + serine [compartment s] => glycine [compartment s] + Na+ [cytosol] + serine [cytosol]
   Genes: 50719 or 307811
   Evidence: PMID 14770309, 14770310

831. RCR41092
   glycine [compartment s] + methionine [cytosol] + Na+ [compartment s] => glycine [cytosol] + methionine [compartment s] + Na+ [cytosol]
   Genes: 50719 or 307811
   Evidence: PMID 14770309, 14770310

832. RCR41149
   glycine [cytosol] + methionine [compartment s] + Na+ [compartment s] => glycine [compartment s] + methionine [cytosol] + Na+ [cytosol]
   Genes: 50719 or 307811
   Evidence: PMID 14770309, 14770310

833. RCR41093
   glycine [compartment s] + Na+ [compartment s] + tryptophan [cytosol] => glycine [cytosol] + Na+ [cytosol] + tryptophan [compartment s]
   Genes: 50719 or 307811
   Evidence: PMID 14770309, 14770310

834. RCR41164
   glycine [cytosol] + Na+ [compartment s] + tryptophan [compartment s] => glycine [compartment s] + Na+ [cytosol] + tryptophan [cytosol]
   Genes: 50719 or 307811
   Evidence: PMID 14770309, 14770310

835. RCR41094
   glycine [compartment s] + Na+ [compartment s] + phenylalanine [cytosol] => glycine [cytosol] + Na+ [cytosol] + phenylalanine [compartment s]
   Genes: 50719 or 307811
   Evidence: PMID 14770309, 14770310

836. RCR41179
   glycine [cytosol] + Na+ [compartment s] + phenylalanine [compartment s] => glycine [compartment s] + Na+ [cytosol] + phenylalanine [cytosol]
   Genes: 307811
   Evidence: PMID 14770309, 14770310

837. RCR41095
   glycine [compartment s] + Na+ [compartment s] + tyrosine [cytosol] => glycine [cytosol] + Na+ [cytosol] + tyrosine [compartment s]
   Genes: 50719 or 307811
   Evidence: PMID 14770309, 14770310

838. RCR41194
   glycine [cytosol] + Na+ [compartment s] + tyrosine [compartment s] => glycine [compartment s] + Na+ [cytosol] + tyrosine [cytosol]
   Genes: 307811
   Evidence: PMID 14770309, 14770310

839. RCR41097
   glycine [compartment s] + leucine [cytosol] + Na+ [compartment s] => glycine [cytosol] + leucine [compartment s] + Na+ [cytosol]
   Genes: 50719 or 307811
   Evidence: PMID 14770309, 14770310

840. RCR41224
   glycine [cytosol] + leucine [compartment s] + Na+ [compartment s] => glycine [compartment s] + leucine [cytosol] + Na+ [cytosol]
   Genes: 307811
   Evidence: PMID 14770309, 14770310

841. RCR41098
   glycine [compartment s] + Na+ [compartment s] + proline [cytosol] => glycine [cytosol] + Na+ [cytosol] + proline [compartment s]
   Genes: 50719 or 307811
   Evidence: PMID 14770309, 14770310

842. RCR41239
   glycine [cytosol] + Na+ [compartment s] + proline [compartment s] => glycine [compartment s] + Na+ [cytosol] + proline [cytosol]
   Genes: 307811
   Evidence: PMID 14770309, 14770310

843. RCR41100
   glycine [compartment s] + Na+ [compartment s] + valine [cytosol] => glycine [cytosol] + Na+ [cytosol] + valine [compartment s]
   Genes: 50719 or 307811
   Evidence: PMID 14770309, 14770310

844. RCR41269
   glycine [cytosol] + Na+ [compartment s] + valine [compartment s] => glycine [compartment s] + Na+ [cytosol] + valine [cytosol]
   Genes: 307811
   Evidence: PMID 14770309, 14770310

845. RCR41101
   glycine [compartment s] + Na+ [compartment s] + threonine [cytosol] => glycine [cytosol] + Na+ [cytosol] + threonine [compartment s]
   Genes: 50719 or 307811
   Evidence: PMID 14770309, 14770310

846. RCR41284
   glycine [cytosol] + Na+ [compartment s] + threonine [compartment s] => glycine [compartment s] + Na+ [cytosol] + threonine [cytosol]
   Genes: 307811
   Evidence: PMID 14770309, 14770310

847. RCR41102
   glycine [compartment s] + homoserine [cytosol] + Na+ [compartment s] => glycine [cytosol] + homoserine [compartment s] + Na+ [cytosol]
   Genes: 50719 or 307811
   Evidence: PMID 14770309, 14770310

848. RCR41299
   glycine [cytosol] + homoserine [compartment s] + Na+ [compartment s] => glycine [compartment s] + homoserine [cytosol] + Na+ [cytosol]
   Genes: 307811
   Evidence: PMID 14770309, 14770310

849. RCR41103
   glycine [compartment s] + isoleucine [cytosol] + Na+ [compartment s] => glycine [cytosol] + isoleucine [compartment s] + Na+ [cytosol]
   Genes: 50719 or 307811
   Evidence: PMID 14770309, 14770310

850. RCR41314
   glycine [cytosol] + isoleucine [compartment s] + Na+ [compartment s] => glycine [compartment s] + isoleucine [cytosol] + Na+ [cytosol]
   Genes: 307811
   Evidence: PMID 14770309, 14770310

851. RCR41329
   glycine [compartment s] + lysine [cytosol] + Na+ [compartment s] => glycine [cytosol] + lysine [compartment s] + Na+ [cytosol]
   Genes: 307811
   Evidence: PMID 14770309, 14770310

852. RCR41409
   glycine [cytosol] + lysine [compartment s] => glycine [compartment s] + lysine [cytosol]
   Genes: 116726 and 29484 and 307811
   Evidence: PMID 14770309, 14770310

853. RCR41331
   glycine [compartment s] + Na+ [compartment s] + ornithine [cytosol] => glycine [cytosol] + Na+ [cytosol] + ornithine [compartment s]
   Genes: 307811
   Evidence: PMID 14770309, 14770310

854. RCR40254
   ornithine [compartment s] + serine [cytosol] => ornithine [cytosol] + serine [compartment s]
   Genes: 116726 and 29484 and 307811
   Evidence: PMID 14770309, 14770310

855. RCR41346
   Na+ [compartment s] + ornithine [cytosol] + serine [compartment s] => Na+ [cytosol] + ornithine [compartment s] + serine [cytosol]
   Genes: 307811
   Evidence: PMID 14770309, 14770310

856. RCR40255
   ornithine [compartment s] + phenylalanine [cytosol] => ornithine [cytosol] + phenylalanine [compartment s]
   Genes: 116726 and 29484 and 307811
   Evidence: PMID 14770309, 14770310

857. RCR41351
   methionine [compartment s] + Na+ [compartment s] + ornithine [cytosol] => methionine [cytosol] + Na+ [cytosol] + ornithine [compartment s]
   Genes: 307811
   Evidence: PMID 14770309, 14770310

858. RCR20029
   methionine [cytosol] => methionine [mitochondrion]
   Evidence: PMID 911815, 12930836, 16288981

859. RCR40997
   methionine [cytosol] => methionine [compartment s]
   Genes: 50567 or 50719 or 84551 or 155205 or 29485 or 64554 or 83509 or 287532 or 25648 or 311168
   Evidence: PMID 12930836, 16288981, 911815, 10049700, 10574970, 11389679, 11557028, 11564694, 12824232, 14574404

860. RCR41017
   methionine [compartment s] + Na+ [compartment s] => methionine [cytosol] + Na+ [cytosol]
   Genes: 170567 or 29642 or 29726 or 170573 or 282712 or 664630 or 298340
   Evidence: PMID 12845534

861. RCR41049
   methionine [cytosol] + serine [compartment s] <=> methionine [compartment s] + serine [cytosol]
   Genes: 50719
   Evidence: PMID 14770309, 14770310

862. RCR41052
   methionine [cytosol] + tryptophan [compartment s] <=> methionine [compartment s] + tryptophan [cytosol]
   Genes: 50719
   Evidence: PMID 14770309, 14770310

863. RCR41053
   methionine [cytosol] + phenylalanine [compartment s] <=> methionine [compartment s] + phenylalanine [cytosol]
   Genes: 50719
   Evidence: PMID 14770309, 14770310

864. RCR41054
   methionine [cytosol] + tyrosine [compartment s] <=> methionine [compartment s] + tyrosine [cytosol]
   Genes: 50719
   Evidence: PMID 14770309, 14770310

865. RCR41056
   leucine [cytosol] + methionine [compartment s] <=> leucine [compartment s] + methionine [cytosol]
   Genes: 50567 and 50719
   Evidence: PMID 14770309, 14770310

866. RCR40998
   leucine [cytosol] <=> leucine [compartment s]
   Genes: 50567 or 50719 or 84551 or 155205 or 29485 or 64554 or 83509 or 287532 or 25648 or 311168
   Evidence: PMID 12930836, 16288981, 911815, 10049700, 10574970, 11389679, 11557028, 11564694, 12824232, 14574404

867. RCR41010
   leucine [compartment s] + Na+ [compartment s] => leucine [cytosol] + Na+ [cytosol]
   Genes: 170567 or 29642 or 50567 or 29485 or 170573 or 64554 or 282712 or 664630 or 25648 or 298340
   Evidence: PMID 12930836, 17322374

868. RCR20092
   H+ [cytosol] + leucine [cytosol] => H+ [mitochondrion] + leucine [mitochondrion]

869. RCR41050
   leucine [cytosol] + serine [compartment s] <=> leucine [compartment s] + serine [cytosol]
   Genes: 50719
   Evidence: PMID 14770309, 14770310

870. RCR41063
   leucine [cytosol] + tryptophan [compartment s] <=> leucine [compartment s] + tryptophan [cytosol]
   Genes: 50719
   Evidence: PMID 14770309, 14770310

871. RCR41065
   leucine [cytosol] + phenylalanine [compartment s] <=> leucine [compartment s] + phenylalanine [cytosol]
   Genes: 50719 or 313210
   Evidence: PMID 14770309, 14770310

872. RCR41067
   leucine [cytosol] + tyrosine [compartment s] <=> leucine [compartment s] + tyrosine [cytosol]
   Genes: 50719
   Evidence: PMID 14770309, 14770310

873. RCR41071
   leucine [cytosol] + proline [compartment s] <=> leucine [compartment s] + proline [cytosol]
   Genes: 50719
   Evidence: PMID 14770309, 14770310

874. RCR41073
   leucine [cytosol] + valine [compartment s] <=> leucine [compartment s] + valine [cytosol]
   Genes: 50719
   Evidence: PMID 14770309, 14770310

875. RCR41074
   leucine [cytosol] + threonine [compartment s] <=> leucine [compartment s] + threonine [cytosol]
   Genes: 50719
   Evidence: PMID 14770309, 14770310

876. RCR41075
   homoserine [cytosol] + leucine [compartment s] <=> homoserine [compartment s] + leucine [cytosol]
   Genes: 50719
   Evidence: PMID 14770309, 14770310

877. RCR40151
   homoserine [cytosol] <=> homoserine [compartment s]
   Evidence: PMID 12930836, 16288981, 911815, 10049700, 10574970, 11389679, 11557028, 11564694, 12824232, 14574404

878. RCR40154
   homoserine [cytosol] + serine [compartment s] <=> homoserine [compartment s] + serine [cytosol]
   Genes: 50719
   Evidence: PMID 14770309, 14770310

879. RCR40155
   homoserine [cytosol] + tyrosine [compartment s] <=> homoserine [compartment s] + tyrosine [cytosol]
   Genes: 50719
   Evidence: PMID 14770309, 14770310

880. RCR40157
   homoserine [cytosol] + proline [compartment s] <=> homoserine [compartment s] + proline [cytosol]
   Genes: 50719
   Evidence: PMID 14770309, 14770310

881. RCR40243
   homoserine [cytosol] + phenylalanine [compartment s] <=> homoserine [compartment s] + phenylalanine [cytosol]
   Genes: 50719 or 313210
   Evidence: PMID 14770309, 14770310

882. RCR40248
   homoserine [cytosol] + valine [compartment s] <=> homoserine [compartment s] + valine [cytosol]
   Genes: 50719
   Evidence: PMID 14770309, 14770310

883. RCR40510
   homoserine [cytosol] + tryptophan [compartment s] <=> homoserine [compartment s] + tryptophan [cytosol]
   Genes: 50719 or 313210
   Evidence: PMID 14770309, 14770310

884. RCR40517
   homoserine [cytosol] + threonine [compartment s] <=> homoserine [compartment s] + threonine [cytosol]
   Genes: 50719
   Evidence: PMID 14770309, 14770310

885. RCR41061
   homoserine [cytosol] + methionine [compartment s] <=> homoserine [compartment s] + methionine [cytosol]
   Genes: 50719
   Evidence: PMID 14770309, 14770310

886. RCR41081
   homoserine [cytosol] + isoleucine [compartment s] <=> homoserine [compartment s] + isoleucine [cytosol]
   Genes: 50719
   Evidence: PMID 14770309, 14770310